Cardiolipin Biosynthesis CL(18:2(9Z,12Z)/16:1(8Z)/20:4(5Z,8Z,11Z,14Z)/16:1(8Z)) (SMP0217012)

Organism: Homo sapiens
Category: Metabolite Pathway / Metabolic

Summary:
Cardiolipin (CL) is an important component of the inner mitochondrial membrane where it constitutes about 20% of the total lipid composition. It is essential for the optimal function of numerous enzymes that are involved in mitochondrial energy metabolism (Wikipedia). Cardiolipin biosynthesis occurs mainly in the mitochondria, but there also exists an alternative synthesis route for CDP-diacylglycerol that takes place in the endoplasmic reticulum. This second route may supplement this pathway. All membrane-localized enzymes are coloured dark green in the image. First, dihydroxyacetone phosphate (or glycerone phosphate) from glycolysis is used by the cytosolic enzyme glycerol-3-phosphate dehydrogenase [NAD(+)] to synthesize sn-glycerol 3-phosphate. Second, the mitochondrial outer membrane enzyme glycerol-3-phosphate acyltransferase esterifies an acyl-group to the sn-1 position of sn-glycerol 3-phosphate to form 1-acyl-sn-glycerol 3-phosphate (lysophosphatidic acid or LPA). Third, the enzyme 1-acyl-sn-glycerol-3-phosphate acyltransferase converts LPA into phosphatidic acid (PA or 1,2-diacyl-sn-glycerol 3-phosphate) by esterifying an acyl-group to the sn-2 position of the glycerol backbone. PA is then transferred to the inner mitochondrial membrane to continue cardiolipin synthesis. Fourth, magnesium-dependent phosphatidate cytidylyltransferase catalyzes the conversion of PA into CDP-diacylglycerol. Fifth, CDP-diacylglycerol--glycerol-3-phosphate 3-phosphatidyltransferase synthesizes phosphatidylglycerophosphate (PGP). Sixth, phosphatidylglycerophosphatase and protein-tyrosine phosphatase dephosphorylates PGP to form phosphatidylglycerol (PG). Last, cardiolipin synthase catalyzes the synthesis of cardiolipin by transferring a phosphatidyl group from a second CDP-diacylglycerol to PG. It requires a divalent metal cation cofactor.

References:
PMID 16678169, PMID 21173190, PMID 22409430, PMID 18238778, PMID 24549054, PMID 7772607, PMID 14702039, PMID 17974005